Reactions with no subsystem in Latilactobacillus curvatus (part 2 of 2)
Subsystem of Latilactobacillus_curvatus_ELA214388__testmultiplegenomes.RAST.fbamodel (TheMEMOLab/SalmonMicrobialGenomeAtlas_SMGA), a genome-scale metabolic model of Latilactobacillus curvatus. It holds 200 reactions and 175 genes.

- H+ + dATP + GMP ⇌ GDP + dADP in the cytosol_0. guanylate kinase (GMP:dATP), encoded by Latilactobacillus_curvatus_ELA214388__testmultiplegenomes.RAST.CDS.977 or Latilactobacillus_curvatus_ELA214388__testmultiplegenomes.RAST.CDS.1618.
- H2O + Brachiose → 2 D-Glucose in the cytosol_0. Isomaltose 6-alpha-D-glucanohydrolase (EC 3.2.1.10), encoded by Latilactobacillus_curvatus_ELA214388__testmultiplegenomes.RAST.CDS.1559.
- H2O + Maltotetraose ⇌ D-Glucose + Amylotriose in the cytosol_0. Maltodextrin glucosidase (maltotetraose), encoded by Latilactobacillus_curvatus_ELA214388__testmultiplegenomes.RAST.CDS.1559.
- H2O + Maltoheptaose ⇌ D-Glucose + Maltohexaose in the cytosol_0. Maltodextrin glucosidase (maltoheptaose), encoded by Latilactobacillus_curvatus_ELA214388__testmultiplegenomes.RAST.CDS.1559.
- → RNA transcription in the cytosol_0. RNA transcription, encoded by Latilactobacillus_curvatus_ELA214388__testmultiplegenomes.RAST.CDS.1641 and Latilactobacillus_curvatus_ELA214388__testmultiplegenomes.RAST.CDS.1729 and Latilactobacillus_curvatus_ELA214388__testmultiplegenomes.RAST.CDS.615 and (Latilactobacillus_curvatus_ELA214388__testmultiplegenomes.RAST.CDS.439 or Latilactobacillus_curvatus_ELA214388__testmultiplegenomes.RAST.CDS.1725 or Latilactobacillus_curvatus_ELA214388__testmultiplegenomes.RAST.CDS.1869 or Latilactobacillus_curvatus_ELA214388__testmultiplegenomes.RAST.CDS.1868) and Latilactobacillus_curvatus_ELA214388__testmultiplegenomes.RAST.CDS.1728 and Latilactobacillus_curvatus_ELA214388__testmultiplegenomes.RAST.CDS.371 and (Latilactobacillus_curvatus_ELA214388__testmultiplegenomes.RAST.CDS.439 or Latilactobacillus_curvatus_ELA214388__testmultiplegenomes.RAST.CDS.1869 or Latilactobacillus_curvatus_ELA214388__testmultiplegenomes.RAST.CDS.1868 or Latilactobacillus_curvatus_ELA214388__testmultiplegenomes.RAST.CDS.1725) and Latilactobacillus_curvatus_ELA214388__testmultiplegenomes.RAST.CDS.954 and Latilactobacillus_curvatus_ELA214388__testmultiplegenomes.RAST.CDS.1902.
- H2O + two linked disacharide pentapeptide and tetrapeptide murein units (uncrosslinked, middle of chain) ⇌ D-Alanine + two linked disacharide tetrapeptide murein units (uncrosslinked, middle of chain) in the cytosol_0. murein D,D-carboxypeptidase (murein5p4p) (periplasm) (EC 3.4.16.4), encoded by Latilactobacillus_curvatus_ELA214388__testmultiplegenomes.RAST.CDS.1406 or Latilactobacillus_curvatus_ELA214388__testmultiplegenomes.RAST.CDS.2033.
- 24 ATP + 24 D-Alanine + Myristoyllipoteichoic acid (n=24), linked, unsubstituted → 24 PPi + 24 AMP + 50 H+ + Myristoyllipoteichoic acid (n=24), linked, D-alanine substituted in the cytosol_0. myristoyl-lipoteichoic acid synthesis (n=24), unlinked, D-alanine substituted, encoded by Latilactobacillus_curvatus_ELA214388__testmultiplegenomes.RAST.CDS.1304.
- 24 ATP + 24 D-Alanine + Isopentadecanoyllipoteichoic acid (n=24), linked, unsubstituted → 24 PPi + 24 AMP + 48 H+ + Isopentadecanoyllipoteichoic acid (n=24), linked, D-alanine substituted in the cytosol_0. isopentadecanoyl-lipoteichoic acid synthesis (n=24), unlinked, D-alanine substituted, encoded by Latilactobacillus_curvatus_ELA214388__testmultiplegenomes.RAST.CDS.1304.
- 24 ATP + 24 D-Alanine + Isotetradecanoyllipoteichoic acid (n=24), linked, unsubstituted → 24 PPi + 24 AMP + 48 H+ + Isotetradecanoyllipoteichoic acid (n=24), linked, D-alanine substituted in the cytosol_0. isotetradecanoyl-lipoteichoic acid synthesis (n=24), unlinked, D-alanine substituted, encoded by Latilactobacillus_curvatus_ELA214388__testmultiplegenomes.RAST.CDS.1304.
- H2O + UDP-N-acetylmuramoyl-L-alanyl-D-gamma-glutamyl-meso-2,6-diaminopimelate-D-alanine ⇌ D-Alanine + UDP-N-acetylmuramoyl-L-alanyl-D-gamma-glutamyl-meso-2-6-diaminopimelate in the cytosol_0. UDP-N-acetylmuramoyl-L-alanyl-D-gamma-glutamyl-meso-2,6-diaminopimelate-D-alanine L,D-carboxypeptidase, encoded by Latilactobacillus_curvatus_ELA214388__testmultiplegenomes.RAST.CDS.865.
- 24 ATP + 24 D-Alanine + Palmitoyllipoteichoic acid (n=24), linked, unsubstituted → 24 PPi + 24 AMP + 48 H+ + Palmitoyllipoteichoic acid (n=24), linked, D-alanine substituted in the cytosol_0. palmitoyl-lipoteichoic acid synthesis (n=24), unlinked, D-alanine substituted, encoded by Latilactobacillus_curvatus_ELA214388__testmultiplegenomes.RAST.CDS.1304.
- 24 ATP + 24 D-Alanine + Isohexadecanoyllipoteichoic acid (n=24), linked, unsubstituted → 24 PPi + 24 AMP + 48 H+ + Isohexadecanoyllipoteichoic acid (n=24), linked, D-alanine substituted in the cytosol_0. isohexadecanoyl-lipoteichoic acid synthesis (n=24), unlinked, D-alanine substituted, encoded by Latilactobacillus_curvatus_ELA214388__testmultiplegenomes.RAST.CDS.1304.
- 24 ATP + 24 D-Alanine + Anteisopentadecanoyllipoteichoic acid (n=24), linked, unsubstituted → 24 PPi + 24 AMP + 47 H+ + Anteisopentadecanoyllipoteichoic acid (n=24), linked, D-alanine substituted in the cytosol_0. anteisopentadecanoyl-lipoteichoic acid synthesis (n=24), unlinked, D-alanine substituted, encoded by Latilactobacillus_curvatus_ELA214388__testmultiplegenomes.RAST.CDS.1304.
- 45 ATP + 45 D-Alanine + Prenol-45n teichoic acid → 45 PPi + 45 AMP + 90 H+ + Prenol-45n teichoic acid-alanine substituted in the cytosol_0. D-alanine-poly(phosphoribitol) ligase (EC 6.1.1.13), encoded by Latilactobacillus_curvatus_ELA214388__testmultiplegenomes.RAST.CDS.1304 and Latilactobacillus_curvatus_ELA214388__testmultiplegenomes.RAST.CDS.1306 and Latilactobacillus_curvatus_ELA214388__testmultiplegenomes.RAST.CDS.1307 and Latilactobacillus_curvatus_ELA214388__testmultiplegenomes.RAST.CDS.1305.
- 24 ATP + 24 D-Alanine + Isoheptadecanoyllipoteichoic acid (n=24), linked, unsubstituted → 24 PPi + 24 AMP + 48 H+ + Isoheptadecanoyllipoteichoic acid (n=24), linked, D-alanine substituted in the cytosol_0. isoheptadecanoyl-lipoteichoic acid synthesis (n=24), unlinked, D-alanine substituted, encoded by Latilactobacillus_curvatus_ELA214388__testmultiplegenomes.RAST.CDS.1304.
- H2O + two disacharide linked murein units, pentapeptide crosslinked tetrapeptide (A2pm->D-ala) (middle of chain) ⇌ D-Alanine + two disacharide linked murein units, tetrapeptide corsslinked tetrapeptide (A2pm->D-ala) (middle of chain) in the cytosol_0. murein D,D-carboxypeptidase (murein5px4p) (periplasm) (EC 3.4.16.4), encoded by Latilactobacillus_curvatus_ELA214388__testmultiplegenomes.RAST.CDS.2033 or Latilactobacillus_curvatus_ELA214388__testmultiplegenomes.RAST.CDS.1406.
- 24 ATP + 24 D-Alanine + Anteisoheptadecanoyllipoteichoic acid (n=24), linked, unsubstituted → 24 PPi + 24 AMP + 48 H+ + Anteisoheptadecanoyllipoteichoic acid (n=24), linked, D-alanine substituted in the cytosol_0. anteisoheptadecanoyl-lipoteichoic acid synthesis (n=24), unlinked, D-alanine substituted, encoded by Latilactobacillus_curvatus_ELA214388__testmultiplegenomes.RAST.CDS.1304.
- 24 ATP + 24 D-Alanine + Stearoyllipoteichoic acid (n=24), linked, unsubstituted → 24 PPi + 24 AMP + 48 H+ + Stearoyllipoteichoic acid (n=24), linked, D-alanine substituted in the cytosol_0. stearoyl-lipoteichoic acid synthesis (n=24), unlinked, D-alanine substituted, encoded by Latilactobacillus_curvatus_ELA214388__testmultiplegenomes.RAST.CDS.1304.
- Acetyl-CoA + Maltose → CoA + Acetyl-maltose in the cytosol_0. Acetyl-CoA:maltose O-acetyltransferase (EC 2.3.1.79), encoded by Latilactobacillus_curvatus_ELA214388__testmultiplegenomes.RAST.CDS.1743.
- H2O + Ala-Leu → L-Alanine + L-Leucine in the cytosol_0. aminopeptidase (EC 3.4.13.18), encoded by Latilactobacillus_curvatus_ELA214388__testmultiplegenomes.RAST.CDS.93.
- → Protein biosynthesis in the cytosol_0. Protein biosynthesis, encoded by (Latilactobacillus_curvatus_ELA214388__testmultiplegenomes.RAST.CDS.63 and Latilactobacillus_curvatus_ELA214388__testmultiplegenomes.RAST.CDS.1903 and Latilactobacillus_curvatus_ELA214388__testmultiplegenomes.RAST.CDS.1909 and Latilactobacillus_curvatus_ELA214388__testmultiplegenomes.RAST.CDS.1883 and Latilactobacillus_curvatus_ELA214388__testmultiplegenomes.RAST.CDS.1649 and Latilactobacillus_curvatus_ELA214388__testmultiplegenomes.RAST.CDS.1889 and Latilactobacillus_curvatus_ELA214388__testmultiplegenomes.RAST.CDS.1423 and Latilactobacillus_curvatus_ELA214388__testmultiplegenomes.RAST.CDS.818 and Latilactobacillus_curvatus_ELA214388__testmultiplegenomes.RAST.CDS.1881 and Latilactobacillus_curvatus_ELA214388__testmultiplegenomes.RAST.CDS.1876 and Latilactobacillus_curvatus_ELA214388__testmultiplegenomes.RAST.CDS.1884 and Latilactobacillus_curvatus_ELA214388__testmultiplegenomes.RAST.CDS.819 and Latilactobacillus_curvatus_ELA214388__testmultiplegenomes.RAST.CDS.1642 and Latilactobacillus_curvatus_ELA214388__testmultiplegenomes.RAST.CDS.206 and (Latilactobacillus_curvatus_ELA214388__testmultiplegenomes.RAST.CDS.226 or Latilactobacillus_curvatus_ELA214388__testmultiplegenomes.RAST.CDS.1024) and Latilactobacillus_curvatus_ELA214388__testmultiplegenomes.RAST.CDS.205 and Latilactobacillus_curvatus_ELA214388__testmultiplegenomes.RAST.CDS.1877 and Latilactobacillus_curvatus_ELA214388__testmultiplegenomes.RAST.CDS.966 and Latilactobacillus_curvatus_ELA214388__testmultiplegenomes.RAST.CDS.973 and (Latilactobacillus_curvatus_ELA214388__testmultiplegenomes.RAST.CDS.267 or Latilactobacillus_curvatus_ELA214388__testmultiplegenomes.RAST.CDS.1973) and Latilactobacillus_curvatus_ELA214388__testmultiplegenomes.RAST.CDS.2049 and Latilactobacillus_curvatus_ELA214388__testmultiplegenomes.RAST.CDS.938 and Latilactobacillus_curvatus_ELA214388__testmultiplegenomes.RAST.CDS.1872 and Latilactobacillus_curvatus_ELA214388__testmultiplegenomes.RAST.CDS.1388 and Latilactobacillus_curvatus_ELA214388__testmultiplegenomes.RAST.CDS.1899 and Latilactobacillus_curvatus_ELA214388__testmultiplegenomes.RAST.CDS.1382 and Latilactobacillus_curvatus_ELA214388__testmultiplegenomes.RAST.CDS.1853 and Latilactobacillus_curvatus_ELA214388__testmultiplegenomes.RAST.CDS.1891 and Latilactobacillus_curvatus_ELA214388__testmultiplegenomes.RAST.CDS.887 and Latilactobacillus_curvatus_ELA214388__testmultiplegenomes.RAST.CDS.787 and Latilactobacillus_curvatus_ELA214388__testmultiplegenomes.RAST.CDS.2018 and Latilactobacillus_curvatus_ELA214388__testmultiplegenomes.RAST.CDS.61 and Latilactobacillus_curvatus_ELA214388__testmultiplegenomes.RAST.CDS.1651 and Latilactobacillus_curvatus_ELA214388__testmultiplegenomes.RAST.CDS.1887 and Latilactobacillus_curvatus_ELA214388__testmultiplegenomes.RAST.CDS.572 and Latilactobacillus_curvatus_ELA214388__testmultiplegenomes.RAST.CDS.1886 and Latilactobacillus_curvatus_ELA214388__testmultiplegenomes.RAST.CDS.1895 and Latilactobacillus_curvatus_ELA214388__testmultiplegenomes.RAST.CDS.1978 and Latilactobacillus_curvatus_ELA214388__testmultiplegenomes.RAST.CDS.169 and Latilactobacillus_curvatus_ELA214388__testmultiplegenomes.RAST.CDS.1355 and Latilactobacillus_curvatus_ELA214388__testmultiplegenomes.RAST.CDS.1910 and Latilactobacillus_curvatus_ELA214388__testmultiplegenomes.RAST.CDS.1890 and Latilactobacillus_curvatus_ELA214388__testmultiplegenomes.RAST.CDS.604 and Latilactobacillus_curvatus_ELA214388__testmultiplegenomes.RAST.CDS.1893 and Latilactobacillus_curvatus_ELA214388__testmultiplegenomes.RAST.CDS.62 and Latilactobacillus_curvatus_ELA214388__testmultiplegenomes.RAST.CDS.992 and Latilactobacillus_curvatus_ELA214388__testmultiplegenomes.RAST.CDS.1878 and Latilactobacillus_curvatus_ELA214388__testmultiplegenomes.RAST.CDS.875 and Latilactobacillus_curvatus_ELA214388__testmultiplegenomes.RAST.CDS.225 and Latilactobacillus_curvatus_ELA214388__testmultiplegenomes.RAST.CDS.1880 and Latilactobacillus_curvatus_ELA214388__testmultiplegenomes.RAST.CDS.1653 and Latilactobacillus_curvatus_ELA214388__testmultiplegenomes.RAST.CDS.990 and Latilactobacillus_curvatus_ELA214388__testmultiplegenomes.RAST.CDS.1982 and Latilactobacillus_curvatus_ELA214388__testmultiplegenomes.RAST.CDS.183 and Latilactobacillus_curvatus_ELA214388__testmultiplegenomes.RAST.CDS.2006 and Latilactobacillus_curvatus_ELA214388__testmultiplegenomes.RAST.CDS.655 and Latilactobacillus_curvatus_ELA214388__testmultiplegenomes.RAST.CDS.1892 and Latilactobacillus_curvatus_ELA214388__testmultiplegenomes.RAST.CDS.1879 and Latilactobacillus_curvatus_ELA214388__testmultiplegenomes.RAST.CDS.934 and Latilactobacillus_curvatus_ELA214388__testmultiplegenomes.RAST.CDS.596 and Latilactobacillus_curvatus_ELA214388__testmultiplegenomes.RAST.CDS.1318 and Latilactobacillus_curvatus_ELA214388__testmultiplegenomes.RAST.CDS.1888 and Latilactobacillus_curvatus_ELA214388__testmultiplegenomes.RAST.CDS.1882 and Latilactobacillus_curvatus_ELA214388__testmultiplegenomes.RAST.CDS.349 and Latilactobacillus_curvatus_ELA214388__testmultiplegenomes.RAST.CDS.1894 and Latilactobacillus_curvatus_ELA214388__testmultiplegenomes.RAST.CDS.202 and Latilactobacillus_curvatus_ELA214388__testmultiplegenomes.RAST.CDS.2080 and Latilactobacillus_curvatus_ELA214388__testmultiplegenomes.RAST.CDS.1871 and Latilactobacillus_curvatus_ELA214388__testmultiplegenomes.RAST.CDS.577 and Latilactobacillus_curvatus_ELA214388__testmultiplegenomes.RAST.CDS.1901 and Latilactobacillus_curvatus_ELA214388__testmultiplegenomes.RAST.CDS.1885 and Latilactobacillus_curvatus_ELA214388__testmultiplegenomes.RAST.CDS.1900 and Latilactobacillus_curvatus_ELA214388__testmultiplegenomes.RAST.CDS.611 and Latilactobacillus_curvatus_ELA214388__testmultiplegenomes.RAST.CDS.612) or Latilactobacillus_curvatus_ELA214388__testmultiplegenomes.RAST.CDS.2075 or Latilactobacillus_curvatus_ELA214388__testmultiplegenomes.RAST.CDS.1977 or Latilactobacillus_curvatus_ELA214388__testmultiplegenomes.RAST.CDS.1983.
- NADP + GDP-L-rhamnose ⇌ NADPH + H+ + GDP-4-oxo-L-rhamnose in the cytosol_0. dTDP-6-deoxy-L-mannose:NADP+ 4-oxidoreductase (EC 1.1.1.133), encoded by Latilactobacillus_curvatus_ELA214388__testmultiplegenomes.RAST.CDS.27.
- H2O + N-Acetyl-D-glucosamine(anhydrous)N-Acetylmuramyl-tripeptide ⇌ L-alanine-D-glutamate-meso-2,6-diaminoheptanedioate + N-Acetyl-D-glucosamine(anhydrous)N-Acetylmuramic acid in the cytosol_0. N-Acetyl-D-glucosamine(anhydrous)N-Acetylmuramyl-tripeptide amidase, encoded by Latilactobacillus_curvatus_ELA214388__testmultiplegenomes.RAST.CDS.548 or Latilactobacillus_curvatus_ELA214388__testmultiplegenomes.RAST.CDS.594.
- H2O + 1,6-anhydrous-N-Acetylmuramyl-tripeptide ⇌ L-alanine-D-glutamate-meso-2,6-diaminoheptanedioate + 1,6-anhydrous-N-Acetylmuramate in the cytosol_0. anhydrous-N-Acetylmuramyl-tripeptide amidase, encoded by Latilactobacillus_curvatus_ELA214388__testmultiplegenomes.RAST.CDS.594 or Latilactobacillus_curvatus_ELA214388__testmultiplegenomes.RAST.CDS.548.
- H2O + 1,6-anhydrous-N-Acetylmuramyl-tetrapeptide ⇌ L-alanine-D-glutamate-meso-2,6-diaminoheptanedioate-D-alanine + 1,6-anhydrous-N-Acetylmuramate in the cytosol_0. anhydrous-N-Acetylmuramyl-tetrapeptide amidase, encoded by Latilactobacillus_curvatus_ELA214388__testmultiplegenomes.RAST.CDS.594 or Latilactobacillus_curvatus_ELA214388__testmultiplegenomes.RAST.CDS.548.
- ATP + 1,2-Diisohexadecanoyl-sn-glycerol → ADP + 1,2-diisohexadecanoyl-sn-glycerol 3-phosphate in the cytosol_0. isohexadecanoyl-Diacylglycerol kinase (EC 2.7.1.107), encoded by Latilactobacillus_curvatus_ELA214388__testmultiplegenomes.RAST.CDS.608.
- CTP + 1,2-diisohexadecanoyl-sn-glycerol 3-phosphate → PPi + H+ + CDP-1,2-diisohexadecanoylglycerol in the cytosol_0. isohexadecanoyl-phosphatidate cytidylyltransferase (EC 2.7.7.41), encoded by Latilactobacillus_curvatus_ELA214388__testmultiplegenomes.RAST.CDS.355.
- H2O + 2-Acyl-sn-glycero-3-phosphoglycerol tetradec-7-enoyl → H+ + Glycerophosphoglycerol + tetradecenoate in the cytosol_0. Lysophospholipase L2 (2-acylglycerophosphoglycerol, n-C14:1) (EC 3.1.1.5), encoded by Latilactobacillus_curvatus_ELA214388__testmultiplegenomes.RAST.CDS.179.
- ATP + 1,2-Diacyl-sn-glycerol dioctadecanoyl → ADP + 1,2-dioctadecanoyl-sn-glycerol 3-phosphate in the cytosol_0. diacylglycerol kinase (n-C18:0) (EC 2.7.1.107), encoded by Latilactobacillus_curvatus_ELA214388__testmultiplegenomes.RAST.CDS.608.
- CTP + 1,2-dioctadecanoyl-sn-glycerol 3-phosphate → PPi + H+ + CDP-1,2-dioctadecanoylglycerol in the cytosol_0. CDP-diacylglycerol synthetase (n-C18:0) (EC 2.7.7.41), encoded by Latilactobacillus_curvatus_ELA214388__testmultiplegenomes.RAST.CDS.355.
- H2O + 1,3-Bisphospho-D-glycerate → Phosphate + H+ + 3-Phosphoglycerate in the cytosol_0. 3-Phospho-D-glyceroyl phosphate phosphohydrolase (EC 3.6.1.7), encoded by Latilactobacillus_curvatus_ELA214388__testmultiplegenomes.RAST.CDS.221.
- ATP + D-Fructose → ADP + H+ + D-fructose-6-phosphate in the cytosol_0. ATP:D-fructose 6-phosphotransferase (EC 2.7.1.1, 2.7.1.4), encoded by Latilactobacillus_curvatus_ELA214388__testmultiplegenomes.RAST.CDS.1262 or Latilactobacillus_curvatus_ELA214388__testmultiplegenomes.RAST.CDS.1263 or Latilactobacillus_curvatus_ELA214388__testmultiplegenomes.RAST.CDS.1563.
- D-glucose-6-phosphate ⇌ D-fructose-6-phosphate in the cytosol_0. D glucose 6 phosphate aldose ketose isomerase (EC 5.3.1.9), encoded by Latilactobacillus_curvatus_ELA214388__testmultiplegenomes.RAST.CDS.420.
- D-mannose-6-phosphate ⇌ D-fructose-6-phosphate in the cytosol_0. D mannose 6 phosphate aldose ketose isomerase (EC 5.3.1.8), encoded by Latilactobacillus_curvatus_ELA214388__testmultiplegenomes.RAST.CDS.455.
- H2O + Arbutin-6P ⇌ D-glucose-6-phosphate + Quinol in the cytosol_0. Arbutin 6-phosphate glucohydrolase (EC 3.2.1.86), encoded by Latilactobacillus_curvatus_ELA214388__testmultiplegenomes.RAST.CDS.1943 or Latilactobacillus_curvatus_ELA214388__testmultiplegenomes.RAST.CDS.1944 or Latilactobacillus_curvatus_ELA214388__testmultiplegenomes.RAST.CDS.1913 or Latilactobacillus_curvatus_ELA214388__testmultiplegenomes.RAST.CDS.1948 or Latilactobacillus_curvatus_ELA214388__testmultiplegenomes.RAST.CDS.1857 or Latilactobacillus_curvatus_ELA214388__testmultiplegenomes.RAST.CDS.367 or Latilactobacillus_curvatus_ELA214388__testmultiplegenomes.RAST.CDS.77 or Latilactobacillus_curvatus_ELA214388__testmultiplegenomes.RAST.CDS.1942.
- H2O + Salicin-6P → D-glucose-6-phosphate + Saligenin in the cytosol_0. 6 phospho beta glucosidase, encoded by Latilactobacillus_curvatus_ELA214388__testmultiplegenomes.RAST.CDS.1857 or Latilactobacillus_curvatus_ELA214388__testmultiplegenomes.RAST.CDS.1948 or Latilactobacillus_curvatus_ELA214388__testmultiplegenomes.RAST.CDS.1944 or Latilactobacillus_curvatus_ELA214388__testmultiplegenomes.RAST.CDS.1943 or Latilactobacillus_curvatus_ELA214388__testmultiplegenomes.RAST.CDS.1913 or Latilactobacillus_curvatus_ELA214388__testmultiplegenomes.RAST.CDS.1942 or Latilactobacillus_curvatus_ELA214388__testmultiplegenomes.RAST.CDS.77 or Latilactobacillus_curvatus_ELA214388__testmultiplegenomes.RAST.CDS.367.
- ATP + 1,2-Diisoheptadecanoyl-sn-glycerol ⇌ ADP + 1,2-diisoheptadecanoyl-sn-glycerol 3-phosphate in the cytosol_0. isoheptadecanoyl-Diacylglycerol kinase (EC 2.7.1.107), encoded by Latilactobacillus_curvatus_ELA214388__testmultiplegenomes.RAST.CDS.608.
- CTP + 1,2-diisoheptadecanoyl-sn-glycerol 3-phosphate → PPi + H+ + CDP-1,2-diisoheptadecanoylglycerol in the cytosol_0. isoheptadecanoyl-phosphatidate cytidylyltransferase (EC 2.7.7.41), encoded by Latilactobacillus_curvatus_ELA214388__testmultiplegenomes.RAST.CDS.355.
- 24 UDP-N-acetylglucosamine + Isopentadecanoyllipoteichoic acid (n=24), linked, unsubstituted ⇌ 24 UDP + Isopentadecanoyllipoteichoic acid (n=24), linked, N-acetyl-D-glucosamine in the cytosol_0. isopentadecanoyl-lipoteichoic acid synthesis (n=24), linked, N-acetylglucosamine substituted (EC 2.7.8.-), encoded by Latilactobacillus_curvatus_ELA214388__testmultiplegenomes.RAST.CDS.1204.
- H2O + 5-Hydroxyisourate → CO2 + H+ + (R)-Allantoin in the cytosol_0. rxn04132, encoded by unknown gene.
- ATP + 1,2-Dianteisopentadecanoyl-sn-glycerol ⇌ ADP + 1,2-dianteisopentadecanoyl-sn-glycerol 3-phosphate in the cytosol_0. anteisopentadecanoyl-Diacylglycerol kinase (EC 2.7.1.107), encoded by Latilactobacillus_curvatus_ELA214388__testmultiplegenomes.RAST.CDS.608.
- CTP + 1,2-dianteisopentadecanoyl-sn-glycerol 3-phosphate → PPi + H+ + CDP-1,2-dianteisopentadecanoylglycerol in the cytosol_0. anteisopentadecanoyl-phosphatidate cytidylyltransferase (EC 2.7.7.41), encoded by Latilactobacillus_curvatus_ELA214388__testmultiplegenomes.RAST.CDS.355.
- H2O + dIMP → Phosphate + Deoxyinosine in the cytosol_0. 5'-nucleotidase (dIMP) (EC 3.1.3.5), encoded by Latilactobacillus_curvatus_ELA214388__testmultiplegenomes.RAST.CDS.1175.
- H2O + 2-Acyl-sn-glycero-3-phosphoethanolamine tetradec-7-enoyl → H+ + Glycerophosphoethanolamine + tetradecenoate in the cytosol_0. Lysophospholipase L2 (2-acylglycerophosphoethanolamine, n-C14:1) (EC 3.1.1.5), encoded by Latilactobacillus_curvatus_ELA214388__testmultiplegenomes.RAST.CDS.179.
- Isopentenyldiphosphate + pendp → PPi + H+ + all-trans-Hexaprenyl diphosphate in the cytosol_0. PPTT (EC 2.5.1.-, 2.5.1.33), encoded by Latilactobacillus_curvatus_ELA214388__testmultiplegenomes.RAST.CDS.1968 or Latilactobacillus_curvatus_ELA214388__testmultiplegenomes.RAST.CDS.1967.
- Isopentenyldiphosphate + all-trans-Hexaprenyl diphosphate → PPi + H+ + all-trans-Heptaprenyl diphosphate in the cytosol_0. trans-hexaprenyltranstransferase (EC 2.5.1.-, 2.5.1.30), encoded by Latilactobacillus_curvatus_ELA214388__testmultiplegenomes.RAST.CDS.1967 and Latilactobacillus_curvatus_ELA214388__testmultiplegenomes.RAST.CDS.1968.
- all-trans-Heptaprenyl diphosphate + Isopentenyldiphosphate → H+ + Farnesylfarnesylgeraniol + PPi in the cytosol_0. rxn12008 (EC 2.5.1.-), encoded by unknown gene.
- 24 UDP-N-acetylglucosamine + Stearoyllipoteichoic acid (n=24), linked, unsubstituted ⇌ 24 UDP + Stearoyllipoteichoic acid (n=24), linked, N-acetyl-D-glucosamine in the cytosol_0. stearoyl-lipoteichoic acid synthesis (n=24), linked, N-acetylglucosamine substituted (EC 2.7.8.-), encoded by Latilactobacillus_curvatus_ELA214388__testmultiplegenomes.RAST.CDS.1204.
- 24 UDP-N-acetylglucosamine + Isohexadecanoyllipoteichoic acid (n=24), linked, unsubstituted ⇌ 24 UDP + Isohexadecanoyllipoteichoic acid (n=24), linked, N-acetyl-D-glucosamine in the cytosol_0. isohexadecanoyl-lipoteichoic acid synthesis (n=24), linked, N-acetylglucosamine substituted (EC 2.7.8.-), encoded by Latilactobacillus_curvatus_ELA214388__testmultiplegenomes.RAST.CDS.1204.
- H2O + 2-tetradec-7-enoyl-sn-glycerol 3-phosphate → 2 H+ + Glycerol-3-phosphate + tetradecenoate in the cytosol_0. Lysophospholipase L2 (2-acylglycerophosphotidate, n-C14:1) (EC 3.1.1.5), encoded by Latilactobacillus_curvatus_ELA214388__testmultiplegenomes.RAST.CDS.179.
- H2O + three disacharide linked murein units (tetrapeptide crosslinked tetrapeptide (A2pm->D-ala) & tetrapeptide corsslinked tetrapeptide (A2pm->D-ala)) (middle of chain) ⇌ three disacharide linked murein units (tetrapeptide crosslinked tetrapeptide (A2pm->D-ala), one uncrosslinked tetrapaptide) (middle of chain) in the cytosol_0. murein D,D-endopeptidase (murein4px4px4p) (periplasm), encoded by Latilactobacillus_curvatus_ELA214388__testmultiplegenomes.RAST.CDS.1406 or Latilactobacillus_curvatus_ELA214388__testmultiplegenomes.RAST.CDS.2033.
- ATP + 1,2-Diacyl-sn-glycerol didodecanoyl → ADP + 1,2-didodecanoyl-sn-glycerol 3-phosphate in the cytosol_0. diacylglycerol kinase (n-C12:0) (EC 2.7.1.107), encoded by Latilactobacillus_curvatus_ELA214388__testmultiplegenomes.RAST.CDS.608.
- CTP + 1,2-didodecanoyl-sn-glycerol 3-phosphate → PPi + H+ + CDP-1,2-didodecanoylglycerol in the cytosol_0. CDP-diacylglycerol synthetase (n-C12:0) (EC 2.7.7.41), encoded by Latilactobacillus_curvatus_ELA214388__testmultiplegenomes.RAST.CDS.355.
- H2O + cellobiose 6-phoshate → D-Glucose + D-glucose-6-phosphate in the cytosol_0. 6 phospho beta D glucosyl 1 4 D glucose 6 phosphoglucohydrolase (EC 3.2.1.86), encoded by Latilactobacillus_curvatus_ELA214388__testmultiplegenomes.RAST.CDS.1857 or Latilactobacillus_curvatus_ELA214388__testmultiplegenomes.RAST.CDS.1948 or Latilactobacillus_curvatus_ELA214388__testmultiplegenomes.RAST.CDS.1913 or Latilactobacillus_curvatus_ELA214388__testmultiplegenomes.RAST.CDS.1944 or Latilactobacillus_curvatus_ELA214388__testmultiplegenomes.RAST.CDS.1943 or Latilactobacillus_curvatus_ELA214388__testmultiplegenomes.RAST.CDS.1942 or Latilactobacillus_curvatus_ELA214388__testmultiplegenomes.RAST.CDS.77 or Latilactobacillus_curvatus_ELA214388__testmultiplegenomes.RAST.CDS.367.
- ATP + NH3 + Undecaprenyl-diphospho-N-acetylmuramoyl--N-acetylglucosamine-L-ala-D-glu-meso-2-6-diaminopimeloyl-D-ala-D-ala → ADP + Phosphate + H+ + Undecaprenyl-diphospho-N-acetylmuramoyl-(N-acetylglucosamine)-L-alanyl-D-glutaminyl-meso-2,6-diaminopimeloyl-D-alanyl-D-alanine in the cytosol_0. Undecaprenyl-diphospho-N-acetylmuramoyl-(N-acetylglucosamine)- (EC 6.3.1.2), encoded by Latilactobacillus_curvatus_ELA214388__testmultiplegenomes.RAST.CDS.279.
- H2O + 5-Hydroxyisourate → CO2 + H+ + Allantoin in the cytosol_0. rxn04133, encoded by unknown gene.
- 24 UDP-N-acetylglucosamine + Myristoyllipoteichoic acid (n=24), linked, unsubstituted ⇌ 24 UDP + Myristoyllipoteichoic acid (n=24), linked, N-acetyl-D-glucosamine in the cytosol_0. myristoyl-lipoteichoic acid synthesis (n=24), linked, N-acetylglucosamine substituted (EC 2.7.8.-), encoded by Latilactobacillus_curvatus_ELA214388__testmultiplegenomes.RAST.CDS.1204.
- ATP + 1,2-Diisotetradecanoyl-sn-glycerol ⇌ ADP + 1,2-diisotetradecanoyl-sn-glycerol 3-phosphate in the cytosol_0. isotetradecanoyl-Diacylglycerol kinase (EC 2.7.1.107), encoded by Latilactobacillus_curvatus_ELA214388__testmultiplegenomes.RAST.CDS.608.
- CTP + 1,2-diisotetradecanoyl-sn-glycerol 3-phosphate → PPi + H+ + CDP-1,2-diisotetradecanoylglycerol in the cytosol_0. isotetradecanoyl-phosphatidate cytidylyltransferase (EC 2.7.7.41), encoded by Latilactobacillus_curvatus_ELA214388__testmultiplegenomes.RAST.CDS.355.
- 24 UDP-N-acetylglucosamine + Isotetradecanoyllipoteichoic acid (n=24), linked, unsubstituted ⇌ 24 UDP + Isotetradecanoyllipoteichoic acid (n=24), linked, N-acetyl-D-glucosamine in the cytosol_0. isotetradecanoyl-lipoteichoic acid synthesis (n=24), linked, N-acetylglucosamine substituted (EC 2.7.8.-), encoded by Latilactobacillus_curvatus_ELA214388__testmultiplegenomes.RAST.CDS.1204.
- ATP + 1,2-Diacyl-sn-glycerol ditetradecanoyl → ADP + 1,2-ditetradecanoyl-sn-glycerol 3-phosphate in the cytosol_0. diacylglycerol kinase (n-C14:0) (EC 2.7.1.107), encoded by Latilactobacillus_curvatus_ELA214388__testmultiplegenomes.RAST.CDS.608.
- CTP + 1,2-ditetradecanoyl-sn-glycerol 3-phosphate → PPi + H+ + CDP-1,2-ditetradecanoylglycerol in the cytosol_0. CDP-diacylglycerol synthetase (n-C14:0) (EC 2.7.7.41), encoded by Latilactobacillus_curvatus_ELA214388__testmultiplegenomes.RAST.CDS.355.
- ATP + 1,2-Diacyl-sn-glycerol dihexadec-9-enoyl → ADP + 1,2-dihexadec-9-enoyl-sn-glycerol 3-phosphate in the cytosol_0. diacylglycerol kinase (n-C16:1) (EC 2.7.1.107), encoded by Latilactobacillus_curvatus_ELA214388__testmultiplegenomes.RAST.CDS.608.
- CTP + 1,2-dihexadec-9-enoyl-sn-glycerol 3-phosphate → PPi + H+ + CDP-1,2-dihexadec-9-enoylglycerol in the cytosol_0. CDP-diacylglycerol synthetase (n-C16:1) (EC 2.7.7.41), encoded by Latilactobacillus_curvatus_ELA214388__testmultiplegenomes.RAST.CDS.355.
- 2 ATP + Reduced-Flavoproteins + 2 Cbi(II) ⇌ 3 H+ + 2 Triphosphate + 2 Adenosyl cobinamide + Oxidized-Flavoproteins in the cytosol_0. rxn42230_c0 (EC 2.5.1.17), encoded by Latilactobacillus_curvatus_ELA214388__testmultiplegenomes.RAST.CDS.557.
- AMP + Triphosphate ⇌ ADP + PPi in the cytosol_0. adenylate kinase (Inorganic triphosphate), encoded by Latilactobacillus_curvatus_ELA214388__testmultiplegenomes.RAST.CDS.1897.
- NH3 + Glyoxalate → H2O + Iminoglycine in the cytosol_0. RXN-13329, encoded by unknown gene.
- Enterobactin + fe3 → Fe-enterochlin in the extracellular_0. enterobactin Fe(III) binding (spontaneous), encoded by unknown gene.
- 2 O2 + Pimeloyl-CoA + 2 CoA + 2 CO2 → 3 Malonyl-CoA + 2 H2O + 2 H+ in the cytosol_0. Hypothetical enzyme, encoded by unknown gene.
- ATP + heptosyl-heptosyl-kdo2-lipidA → phospho-heptosyl-heptosyl-kdo2-lipidA + 4 H+ + ADP in the cytosol_0. LPS heptose kinase I (LPS core synthesis), encoded by unknown gene.
- phospho-heptosyl-heptosyl-kdo2-lipidA + ADP-L-glycero-D-manno-heptose → heptosyl-phospho-heptosyl-heptosyl-kdo2-lipidA + ADP in the cytosol_0. heptosyltransferase III (LPS core synthesis), encoded by unknown gene.
- ATP + heptosyl-phospho-heptosyl-heptosyl-kdo2-lipidA → phospho-heptosyl-phospho-heptosyl-heptosyl-kdo2-lipidA + H+ + ADP in the cytosol_0. LPS heptose kinase II (LPS core synthesis), encoded by unknown gene.
- CMP-KDO + phospho-heptosyl-phospho-heptosyl-heptosyl-kdo2-lipidA → CMP + H+ + kdo-phospho-heptosyl-phospho-heptosyl-heptosyl-kdo2-lipidA in the cytosol_0. 3-deoxy-D-manno-octulosonic acid transferase III (LPS core biosynthesis), encoded by unknown gene.
- kdo-phospho-heptosyl-phospho-heptosyl-heptosyl-kdo2-lipidA + 4 H+ + dTDP-rhamnose → inner core oligosaccharide lipid A + dTDP in the cytosol_0. rhamnosyltransferase I (LPS core biosynthesis), encoded by unknown gene.
- inner core oligosaccharide lipid A + UDP-glucose → UDP + 4 H+ + glucosyl-inner core oligosaccharide lipid A in the cytosol_0. glucosyltransferase I (LPS core synthesis), encoded by unknown gene.
- glucosyl-inner core oligosaccharide lipid A + UDP-glucose → UDP + galactosyl-glucosyl-inner core oligosaccharide lipid A in the cytosol_0. galactosyltransferase I (LPS core synthesis), encoded by unknown gene.
- UDP-glucose + galactosyl-glucosyl-inner core oligosaccharide lipid A → glucosyl-galactosyl-glucosyl-inner core oligosaccharide lipid A + UDP in the cytosol_0. glucosyltransferase II (LPS core synthesis), encoded by unknown gene.
- UDP-glucose + glucosyl-galactosyl-glucosyl-inner core oligosaccharide lipid A → glucosyl-glucosyl-galactosyl-glucosyl-inner core oligosaccharide lipid A + UDP in the cytosol_0. glucosyltransferase III (LPS core synthesis), encoded by unknown gene.
- glucosyl-glucosyl-galactosyl-glucosyl-inner core oligosaccharide lipid A + ADP-L-glycero-D-manno-heptose → ADP + core oligosaccharide lipid A in the cytosol_0. heptosyltransferase IV (LPS core synthesis), encoded by unknown gene.
- H2O + Adenosine 3-5-bisphosphate → Phosphate + AMP in the cytosol_0. Adenosine 3 5 bisphosphate 3 phosphohydrolase (EC 3.1.3.7), encoded by unknown gene.
- Succinylbenzoyl-CoA → 1-4-Dihydroxy-2-naphthoate + CoA in the cytosol_0. O-Succinylbenzoyl-CoA 1,4-dihydroxy-2-naphthoate-lyase (EC 4.1.3.36), encoded by unknown gene.
- H+ + 2-Oxoglutarate + Isochorismate → SHCHC + Pyruvate + CO2 in the cytosol_0. menaquinone biosynthesis protein related (EC 2.5.1.64, 4.1.1.71, 4.1.3.-), encoded by unknown gene.
- O2 + 2 2-Octaprenylphenol → 2 2-Octaprenyl-6-hydroxyphenol in the cytosol_0. 2-octaprenylphenol hydroxylase, encoded by unknown gene.
- Maltoheptaose + Phosphate → Glucose-1-phosphate + Maltohexaose in the cytosol_0. Maltodextrin phosphorylase (maltoheptaose), encoded by unknown gene.
- S-Adenosyl-L-methionine + 2-Demethylmenaquinone 8 → H+ + Menaquinone 8 + S-Adenosyl-homocysteine in the cytosol_0. S-adenosylmethione:2-demethylmenaquinone methyltransferase, encoded by unknown gene.
- NADH + H+ + Menaquinone 8 → NAD + Menaquinol 8 in the cytosol_0. NADH dehydrogenase (menaquinone-8 & 0 protons) (EC 1.6.5.3), encoded by Latilactobacillus_curvatus_ELA214388__testmultiplegenomes.RAST.CDS.1477 or Latilactobacillus_curvatus_ELA214388__testmultiplegenomes.RAST.CDS.1950.
- L-Lactate + Menaquinone 8 → Pyruvate + Menaquinol 8 in the cytosol_0. L-Lactate dehydrogenase (menaquinone) (EC 1.1.2.3), encoded by Latilactobacillus_curvatus_ELA214388__testmultiplegenomes.RAST.CDS.2068.